output_orthofinder_from_UTI89 (PaulineGHG/aucomana): ethanolamine utilization
Organism: an organism or community that the file does not name
5 reactions and 14 genes.

- ATP + acetate ⇌ ADP + acetyl phosphate in the cytosol. acetate kinase, encoded by (ECIAI1_3264) or (ECIAI1_2371).
- phosphate + acetyl-CoA ⇌ acetyl phosphate + CoA in the cytosol. phosphate acetyltransferase, encoded by (ECIAI1_2506) or (ECIAI1_2372).
- ethanol + NAD+ ⇌ acetaldehyde + NADH + H+ in the cytosol. hypothetical protein, encoded by (ECIAI1_2909) or (ECIAI1_0327) or (ECIAI1_3396) or (ECIAI1_1259) or (ECIAI1_1482) or (ECIAI1_2501) or (ECIAI1_3757) or (ECIAI1_3757).
- acetaldehyde + CoA + NAD+ ⇌ acetyl-CoA + NADH + H+ in the cytosol. hypothetical protein, encoded by (ECIAI1_2503) or (ECIAI1_1259).
- ethanolamine → acetaldehyde + ammonium in the cytosol. probable regulatory subunit of ethanolamine ammonia-lyase, encoded by (ECIAI1_2498) or (ECIAI1_2497).